Amino Sugar and Nucleotide Sugar Metabolism II (SMP0426701)

Organism: Chlamydia trachomatis L2b/UCH-1/proctitis
Category: Metabolite Pathway / Metabolic
Propagated by homology from SMP0000906

Summary:
The synthesis of amino sugars and nucleotide sugars starts with the phosphorylation of N-Acetylmuramic acid (MurNac) through its transport from the periplasmic space to the cytoplasm. Once in the cytoplasm, MurNac and water undergo a reversible reaction through a N-acetylmuramic acid 6-phosphate etherase, producing a D-lactic acid and N-Acetyl-D-Glucosamine 6-phosphate. This latter compound can also be introduced into the cytoplasm through a phosphorylating PTS permase in the inner membrane that allows for the transport of N-Acetyl-D-glucosamine from the periplasmic space. N-Acetyl-D-Glucosamine 6-phosphate can also be obtained from chitin dependent reactions. Chitin is hydrated through a bifunctional chitinase to produce chitobiose. This in turn gets hydrated by a beta-hexosaminidase to produce N-acetyl-D-glucosamine. The latter undergoes an atp dependent phosphorylation leading to the production of N-Acetyl-D-Glucosamine 6-phosphate. N-Acetyl-D-Glucosamine 6-phosphate is then be deacetylated in order to produce Glucosamine 6-phosphate through a N-acetylglucosamine-6-phosphate deacetylase. This compound can either be isomerized or deaminated into Beta-D-fructofuranose 6-phosphate through a glucosamine-fructose-6-phosphate aminotransferase and a glucosamine-6-phosphate deaminase respectively. Glucosamine 6-phosphate undergoes a reversible reaction to glucosamine 1 phosphate through a phosphoglucosamine mutase. This compound is then acetylated through a bifunctional protein glmU to produce a N-Acetyl glucosamine 1-phosphate. N-Acetyl glucosamine 1-phosphate enters the nucleotide sugar synthesis by reacting with UTP and hydrogen ion through a bifunctional protein glmU releasing pyrophosphate and a Uridine diphosphate-N-acetylglucosamine.This compound can either be isomerized into a UDP-N-acetyl-D-mannosamine or undergo a reaction with phosphoenolpyruvic acid through UDP-N-acetylglucosamine 1-carboxyvinyltransferase releasing a phosphate and a UDP-N-Acetyl-alpha-D-glucosamine-enolpyruvate. UDP-N-acetyl-D-mannosamine undergoes a NAD dependent dehydrogenation through a UDP-N-acetyl-D-mannosamine dehydrogenase, releasing NADH, a hydrogen ion and a UDP-N-Acetyl-alpha-D-mannosaminuronate, This compound is then used in the production of enterobacterial common antigens. UDP-N-Acetyl-alpha-D-glucosamine-enolpyruvate is reduced through a NADPH dependent UDP-N-acetylenolpyruvoylglucosamine reductase, releasing a NADP and a UDP-N-acetyl-alpha-D-muramate. This compound is involved in the D-glutamine and D-glutamate metabolism.